SRR9205813.asm1 (Gibbons-Lab/2021_microbiome_course_data): Carbohydrates and related molecules
Organism: an organism or community that the file does not name
6 reactions and 5 genes.
The model file names no subsystems; reactions are grouped by the subsystem or pathway that their identifiers have in BiGG, VMH, KEGG or MetaCyc, so a group may be only a fragment of its pathway.

reaction | equation | compartment | EC | gene rule | PMID
ARABRr: Arabinose reductase | L-Arabinose + H+ + Nicotinamide adenine dinucleotide phosphate - reduced <-> L Arabinitol + Nicotinamide adenine dinucleotide phosphate | cytosol | 1.1.1.2, 1.1.1.21 | k141_73_384 | -
GLXCBL: Glyoxalate carboligase | 2 Glyoxylate + H+ -> 2 Hydroxy 3 oxopropanoate + CO2 | cytosol | 4.1.1.47 | k141_43_43 | -
HOXPRx: 2 hydroxy 3 oxopropionate reductase  NAD | (R)-Glycerate + Nicotinamide adenine dinucleotide <-> 2 Hydroxy 3 oxopropanoate + H+ + Nicotinamide adenine dinucleotide - reduced | cytosol | 1.1.1.60 | - | -
INSCR: Inositol catabolic reactions  lumped | 2-Inosose + ATP -> ADP + Dihydroxyacetone phosphate + 2 H+ + Malonate semialdehyde | cytosol | - | k141_54_5 and k141_80_41 | -
PGMT_B: B phosphoglucomutase | Beta D glucose 6 phosphate <-> Beta D Glucose 1 phosphate | cytosol | 5.4.2.6 | - | -
SUCD5_BS: Succinate dehydrogenase | Flavin adenine dinucleotide reduced [cytosol] + 2 H+ [extracellular space] + Menaquinone 7 [cytosol] -> Flavin adenine dinucleotide oxidized [cytosol] + 2 H+ [cytosol] + Menaquinol 7 [cytosol] | several | - | k141_16_73 | -

Genes: k141_73_384, k141_43_43, k141_54_5, k141_80_41, k141_16_73